SRR9205560.asm1 (Gibbons-Lab/2021_microbiome_course_data), a genome-scale metabolic model of an organism or community that the file does not name: subsystems with one or two reactions
The model file names no subsystems; reactions are grouped by the subsystem or pathway that their identifiers have in BiGG, VMH, KEGG or MetaCyc, so a group may be only a fragment of its pathway.

1 2 Propanediol Catabolism
1. R Propane 1 2 diol dehydratase (12PPDRDH)
   (R)-Propane-1,2-diol => H2O + Propanal  (cytosol)

Alternate Carbon
1. 1,3-propanediol dehydrogenase (13PPDH2_1)
   H+ + L-Lactaldehyde + Nicotinamide adenine dinucleotide phosphate - reduced <=> 1,3-Propanediol + Nicotinamide adenine dinucleotide phosphate  (cytosol)
   Genes: k141_137_90

Pantothenate and CoA biosynthesis
1. 2-dehydropantoate formaldehyde-lyase (3-methyl-2-oxobutanoate-forming) (2DHPFALDL), EC 2.1.2.11, 4.1.2.12
   2-Dehydropantoate <=> 3-Methyl-2-oxobutanoate + Formaldehyde  (cytosol)
   Genes: k141_137_296
2. Pantoate---beta-alanine ligase (PBAL), EC 6.3.2.1
   Beta-Alanine + ATP + (R)-Pantoate => AMP + H+ + (R)-Pantothenate + Diphosphate  (cytosol)
   Genes: k141_35_59

Ubiquinone and other terpenoid-quinone biosynthesis
1. 2 succinyl 6 hydroxy 2 4 cyclohexadiene 1 carboxylate synthase (2S6HCCi), EC 2.2.1.9, 2.5.1.64, 4.1.1.71, 4.1.3.-, 4.2.99.20
   2-Oxoglutarate + H+ + Isochorismate <=> 2-Succinyl-6-hydroxy-2,4-cyclohexadiene-1-carboxylate + CO2 + Pyruvate  (cytosol)
   Genes: k141_142_38
2. R05611 (OPP)
   All-trans-Heptaprenyl diphosphate + Isopentenyl diphosphate => All-trans-Octaprenyl diphosphate + Diphosphate  (cytosol)
   Genes: k141_156_289

Benzoate degradation
1. 3-oxoadipyl-CoA thiolase (3OXCOAT), EC 2.3.1.16, 2.3.1.174
   Coenzyme A + 3-Oxoadipyl-CoA => Acetyl-CoA + Succinyl-CoA  (cytosol)
2. 4 carboxymuconolactone decarboxylase (CMLDC), EC 4.1.1.44
   4-Carboxymuconolactone + H+ => 5-Oxo-4,5-dihydrofuran-2-acetate + CO2  (cytosol)
   Genes: k141_85_30

Pentose and glucuronate interconversions
1. Alpha-N-arabinofuranosidase (ABFA)
   Alpha-L-Arabinan (3 subunits) + 2 H2O => 3 L-Arabinose  (extracellular space)
   Genes: k141_9_13
2. Arabinose reductase (ARABR), EC 1.1.1.2, 1.1.1.21
   L-Arabinose + H+ + Nicotinamide adenine dinucleotide phosphate - reduced => L Arabinitol + Nicotinamide adenine dinucleotide phosphate  (cytosol)
   Genes: k141_141_57

Alternate Carbon, Butanediol Metabolism
1. Acetoin dehydrogenase (ACTD2)
   R Acetoin + Coenzyme A + Nicotinamide adenine dinucleotide => Acetaldehyde + Acetyl-CoA + H+ + Nicotinamide adenine dinucleotide - reduced  (cytosol)
   Genes: k141_13_32 and k141_156_202

aminophosphonate metabolism
1. 2 aminoethylphosphonate pyruvate transaminase (AEPPYRTA), EC 2.6.1.37
   2-Aminoethylphosphonate + Pyruvate => Phosphonoacetaldehyde + L-Alanine + H+  (cytosol)
   Genes: k141_80_24
2. Phosphonoacetaldehyde hydrolase (PALDH), EC 3.11.1.1
   Phosphonoacetaldehyde + H2O => Acetaldehyde + Phosphate  (cytosol)
   Genes: k141_106_202 or k141_80_23 or k141_80_24

Phosphonate and phosphinate metabolism
1. 2 aminoethylphosphonate pyruvate transaminase (AEPTA)
   2-Aminoethylphosphonate + Pyruvate <=> L-Alanine + Phosphonoacetaldehyde + H+  (cytosol)
   Genes: k141_80_24
2. Phosphonoacetaldehyde hydrolase (PALDP)
   H2O + Phosphonoacetaldehyde => Acetaldehyde + Phosphate  (cytosol)
   Genes: k141_80_23

Coenzymes and prosthetic groups
1. 4 amino 5 hydroxymethyl 2 methylpyrimidine synthetase (AHMMPS_1)
   5-amino-1-(5-phospho-D-ribosyl)imidazole + H2O => 4-Amino-5-hydroxymethyl-2-methylpyrimidine + Glycolaldehyde + 0.5 O2 + Phosphate  (cytosol)
   Genes: k141_137_260
2. Biotin synthase (BTS_1), EC 2.8.1.6
   Dethiobiotin + 2 Sulfur => Biotin + Hydrogen sulfide  (cytosol)
   Genes: k141_85_97

Amino acid metabolism: Cysteine and Methionine metabolism
1. O-aceytlhomoserine thiol lyase (AHSERL2_1)
   O Acetyl L homoserine + Hydrogen sulfide => Acetate + L-Homocysteine + H+  (cytosol)
   Genes: k141_114_15

Purine metabolism (De novo)
1. Phosphoribosylaminoimidazole carboxylase  ATP dependent (AIRC1)
   5-amino-1-(5-phospho-D-ribosyl)imidazole + ATP + CO2 + H2O => 5-amino-1-(5-phospho-D-ribosyl)imidazole-4-carboxylate + ADP + 2 H+ + Phosphate  (cytosol)
   Genes: k141_156_79
2. Phosphoribosylamine---glycine ligase (PPRGL), EC 6.3.4.13
   ATP + Glycine + 5-Phospho-beta-D-ribosylamine <=> ADP + N1-(5-Phospho-D-ribosyl)glycinamide + H+ + Phosphate  (cytosol)
   Genes: k141_156_280

IMP Biosynthesis
1. Phosphoribosylaminoimidazole carboxylase (AIRCr), EC 4.1.1.21
   5-amino-1-(5-phospho-D-ribosyl)imidazole + CO2 <=> 5-amino-1-(5-phospho-D-ribosyl)imidazole-4-carboxylate + H+  (cytosol)
   Genes: k141_156_79 or (k141_137_318 and k141_156_79)

Glycerolipid metabolism
1. Alcohol dehydrogenase  glycerol  NADP (ALCD19y), EC 1.1.1.2, 1.1.1.21, 1.1.1.372, 1.1.1.72
   D-Glyceraldehyde + H+ + Nicotinamide adenine dinucleotide phosphate - reduced <=> Glycerol + Nicotinamide adenine dinucleotide phosphate  (cytosol)
   Genes: k141_125_419 or k141_141_57 or k141_61_66

Phenylalanine, tyrosine and tryptophan biosynthesis
1. Anthranilate synthase 2 (ANS2), EC 4.1.3.27
   Chorismate + Ammonium => Anthranilate + H2O + H+ + Pyruvate  (cytosol)
   Genes: k141_137_86 or k141_137_87 or (k141_137_86 and k141_137_87)
2. Quinate dehydrogenase  NADP (QUIDHy)
   Nicotinamide adenine dinucleotide phosphate + Quinate <=> 3-Dehydroquinate + H+ + Nicotinamide adenine dinucleotide phosphate - reduced  (cytosol)
   Genes: k141_35_5

beta-Alanine metabolism
1. Nalpha-(beta-alanyl)-L-histidine hydrolase IR (NBAHH_ir)
   L-Carnosine + H2O => Beta-Alanine + L-Histidine  (cytosol)
   Genes: k141_166_119
2. B alanine pyruvate aminotransferase (APATr), EC 2.6.1.18
   Beta-Alanine + Pyruvate <=> L-Alanine + Malonate semialdehyde  (cytosol)
   Genes: k141_85_97

Urea cycle/amino group metabolism
1. Arginase (ARGN), EC 3.5.3.1
   L-Arginine + H2O => Ornithine + Urea  (cytosol)
   Genes: k141_152_51

Alanine, aspartate and glutamate metabolism
1. Aspartate 4-decarboxylase (ASP4DC), EC 4.1.1.12
   L-Aspartate + H+ => L-Alanine + CO2  (cytosol)
   Genes: k141_137_342

Cell Envelope Biosynthesis, Cellulose Metabolism
1. Beta glucosidase  periplasmic (BGLApp)
   Cellobiose + H2O => 2 D-Glucose  (periplasm)
   Genes: k141_125_206

Alternate Carbon and Nitrogen source, Nucleotide Metabolism
1. Beta ureidopropionase (BUP)
   3-Ureidoisobutyrate + H2O + 2 H+ => L-3-Amino-isobutanoate + CO2 + Ammonium  (cytosol)

ROS Detoxification
1. Catalase (CAT), EC 1.11.1.21, 1.11.1.6
   2 Hydrogen peroxide => 2 H2O + O2  (cytosol)
   Genes: k141_80_56
2. Superoxide dismutase (SPODM), EC 1.15.1.1
   2 H+ + 2 Superoxide anion => Hydrogen peroxide + O2  (cytosol)
   Genes: k141_137_265

Other function
1. Choline dehydrogenase  FAD dependent (CHOLD2), EC 1.1.99.1
   Choline + Flavin adenine dinucleotide oxidized => Betaine aldehyde + Flavin adenine dinucleotide reduced  (cytosol)
   Genes: k141_125_419

Alternate Carbon and Nitrogen source, D Amino acids Metabolism
1. D Amino acid dehydrogenase  D met (DAAD4)
   Flavin adenine dinucleotide oxidized + H2O + D-Methionine => 2-keto-4-methylthiobutyrate + Flavin adenine dinucleotide reduced + Ammonium  (cytosol)

Pyrimidine Biosynthesis
1. Dihydoorotic acid dehydrogenase (DHORD_NAD), EC 1.3.1.14
   Nicotinamide adenine dinucleotide - reduced + Orotate + H+ => (S)-Dihydroorotate + Nicotinamide adenine dinucleotide  (cytosol)
   Genes: k141_80_265

Alternate Carbon, Ascorbate and Aldarate Metabolism
1. 2 5 diketo D gluconate reductase (DKGLCNR3)
   2,5-diketo-D-gluconate + H+ + Nicotinamide adenine dinucleotide phosphate - reduced => 2-Dehydro-D-gluconate + Nicotinamide adenine dinucleotide phosphate  (cytosol)
   Genes: k141_141_57

Methionine Salvage
1. Enolase-phosphatase E1 (ENOPH), EC 3.1.3.77
   2,3-diketo-5-methylthio-1-phosphopentane + H2O => 1,2-Dihydroxy-5-(methylthio)pent-1-en-3-one + Phosphate  (cytosol)

Energy Metabolism
1. Menaquinone:FAD oxidoreductase (FADMQOR)
   Flavin adenine dinucleotide reduced + Menaquinone 8 => Flavin adenine dinucleotide oxidized + Menaquinol 8  (cytosol)
   Genes: k141_15_25 or (k141_15_25 and k141_15_26)

Methane metabolism
1. Formate dehydrogenase (FDH), EC 1.2.1.2
   Formate + Nicotinamide adenine dinucleotide => CO2 + Nicotinamide adenine dinucleotide - reduced  (cytosol)
   Genes: k141_141_35 or k141_190_280

Phosphate and sulfur
1. FMN dependent monooxygenase  taurine (FDMO4_1)
   Flavin mononucleotide reduced C17H21N4O9P + O2 + Taurine => Aminoacetaldehyde C2H5NO + FMN C17H19N4O9P + H2O + H+ + Sulfite  (cytosol)

Photosynthesis
1. Ferredoxin---NADP+ reductase (FNOR), EC 1.18.1.2
   2 Reduced ferredoxin + H+ + Nicotinamide adenine dinucleotide phosphate <=> 2 Oxidized ferredoxin + Nicotinamide adenine dinucleotide phosphate - reduced  (cytosol)
   Genes: k141_137_71
2. Mehler reaction (MEHLER), EC 1.6.3.2
   H+ + Nicotinamide adenine dinucleotide phosphate - reduced + 0.5 O2 => H2O + Nicotinamide adenine dinucleotide phosphate  (cytosol)
   Genes: k141_63_33

Cholesterol metabolism
1. Farnesyltranstransferase (FRTT), EC 2.5.1.29
   Farnesyl diphosphate + Isopentenyl diphosphate => Geranylgeranyl diphosphate + Diphosphate  (cytosol)
   Genes: k141_125_371 or k141_156_289 or k141_80_124

Lysine degradation
1. GCDH
   Glutaryl-CoA mitochondria <=> Crotonoyl-CoA + CO2 + H+  (cytosol)

Vitamin B12 and protoheme metabolism
1. GDOCBIK
   Adenosyl cobinamide + GTP <=> Adenosyl cobinamide phosphate + GDP + H+  (cytosol)
   Genes: k141_61_5

Glucan Metabolism
1. Glucan hydrolysis by beta-1,4- and beta-1,3 glucosidase (GLS)
   Beta-1,3/1,4-glucan (Barley, n=4, Glc beta1->3,4 Glc) + 3 H2O => 4 D-Glucose  (cytosol)
   Genes: k141_125_222 or k141_142_55
2. Glucan hydrolysis by beta-1,4- and beta-1,3 glucosidase (GLS2)
   Beta-1,3/1,4-glucan (Barley, n=6, Glc beta1->3,4 Glc) + 5 H2O => 6 D-Glucose  (cytosol)
   Genes: k141_125_222 or k141_142_55

Putative Transporters
1. 4-aminobutyrate/glutamate antiport (GLUABUTt7)
   4-Aminobutanoate [cytosol] + L-Glutamate [extracellular space] <=> 4-Aminobutanoate [extracellular space] + L-Glutamate [cytosol]

Photorespiration/Glyoxylate Degredation
1. Gylcine dehydrogenase (deamidating) (GLYDHDA)
   Glyoxylate + H+ + Nicotinamide adenine dinucleotide - reduced + Ammonium => Glycine + H2O + Nicotinamide adenine dinucleotide  (cytosol)
   Genes: k141_52_20

Calvin cycle/Pentose phosphate pathway
1. Glyoxalase I; Ni-dependent (GLYOX_1), EC 4.4.1.5
   (R)-S-Lactoylglutathione <=> Reduced glutathione + Methylglyoxal  (cytosol)
   Genes: k141_166_157

Glutathione metabolism
1. Glutathione peroxidase (GTHPe), EC 1.11.1.9
   2 Reduced glutathione + Hydrogen peroxide => Oxidized glutathione + 2 H2O  (extracellular space)
   Genes: k141_63_172
2. Glutathione peridoxase (GTHPi), EC 1.11.1.9
   2 Reduced glutathione + Hydrogen peroxide => Oxidized glutathione + 2 H2O  (cytosol)
   Genes: k141_52_289 or k141_63_172

Hydrogen production
1. Bidirectional [NiFe] Hydrogenase (H2ASE_syn), EC 1.12.1.3, 1.12.1.5
   H+ + Nicotinamide adenine dinucleotide phosphate - reduced <=> Hydrogen + Nicotinamide adenine dinucleotide phosphate  (cytosol)
   Genes: k141_141_33 and k141_141_35

Nitrite metabolism
1. Hydroxylamine reductase (HAMR), EC 1.7.1.10, 1.7.99.1
   2 H+ + Hydroxylamine + Nicotinamide adenine dinucleotide - reduced <=> H2O + Nicotinamide adenine dinucleotide + Ammonium  (cytosol)
   Genes: k141_137_285
2. NTRARz
   Nitrate + Reduced thioredoxin => H2O + Nitrite + Oxidized thioredoxin  (cytosol)
   Genes: k141_52_289

Teichoic acid biosynthesis
1. Trans-hexaprenyltranstransferase (HEXTT), EC 2.5.1.-
   All trans Hexaprenyl diphosphate + Isopentenyl diphosphate => All-trans-Heptaprenyl diphosphate + Diphosphate  (cytosol)
   Genes: k141_156_289

Tyrosine metabolism
1. 2-hydroxyhepta-2,4-diene-1,7-dioate isomerase (HHDDI)
   2-Hydroxyhepta-2-4-dienedioate <=> 2-Oxohept-3-ene-1,7-dioate  (cytosol)
   Genes: k141_63_279
2. 2-oxo-hept-3-ene-1,7-dioate hydratase (OHEDH), EC 4.2.1.-
   2-Oxohept-3-ene-1,7-dioate + H2O => 2,4-Dihydroxyhept-2-enedioate  (cytosol)

Sulfite metabolism
1. 3-Mercaptopyruvate:Cyanide Sulfurtransferase (HMR_6515)
   Mercaptopyruvate + Sulfite => Pyruvate + Thiosulfate  (cytosol)

Citrate cycle (TCA cycle)
1. Isocitrate dehydrogenase (NAD) (ICDHx), EC 1.1.1.286, 1.1.1.41
   Isocitrate + Nicotinamide adenine dinucleotide <=> 2-Oxoglutarate + CO2 + Nicotinamide adenine dinucleotide - reduced  (cytosol)
   Genes: k141_61_40

Fatty acid elongation
1. B-ketoacyl synthetase (palmitate, n-C16:0) (KAS8), EC 2.3.1.41, 2.3.1.85
   Acetyl-CoA + 20 H+ + 7 Malonyl CoA + 14 Nicotinamide adenine dinucleotide phosphate - reduced => 7 CO2 + 8 Coenzyme A + 6 H2O + Hexadecanoate (n-C16:0) + 14 Nicotinamide adenine dinucleotide phosphate  (cytosol)
   Genes: (k141_125_10 and k141_63_327) or (k141_125_10 and k141_125_433 and k141_61_53) or (k141_108_68 and k141_125_10 and k141_125_433 and k141_61_53 and k141_63_327)

Channel-type facilitator
1. Potassium transport out via proton antiport (Kt3r)
   H+ [extracellular space] + Potassium [cytosol] => H+ [cytosol] + Potassium [extracellular space]
   Genes: k141_63_107
2. Cation Diffusion Facilitator (Cdf) Tcdb:2.A.4.2.3 (r2465_1)
   Zinc [extracellular space] => Zinc [cytosol]
   Genes: k141_125_78 or k141_142_20 or k141_168_62

L-alpha-aminoadipic acid (L-AAA) biosynthesis
1. R00457 (LAT)
   2-Oxoglutarate + L-Lysine <=> L 2 Aminoadipate 6 semialdehyde + L-Glutamate  (cytosol)

Laminarine Metabolism
1. Laminaribiase (LMN2)
   H2O + Laminaribiose => 2 D-Glucose  (cytosol)
   Genes: k141_125_222 or k141_142_55

Membrane Metabolism
1. MCBTS3
   ATP + (R)-3-Hydroxybutanoate + 2 L-Lysine + 2 Nicotinamide adenine dinucleotide phosphate + 3.5 O2 + Octanoyl-CoA (n-C8:0CoA) + Salicylate + L-Serine => ADP + Carboxymycobactin T (R=8 carbon, final carbon is carboxyl group) + CO2 + Coenzyme A + 5 H2O + 2 H+ + 2 Nicotinamide adenine dinucleotide phosphate - reduced + Phosphate  (cytosol)
   Genes: k141_61_53

Cofactor and Prosthetic Group Biosynthesis, Terpenoid backbone biosynthesis
1. 2-C-methyl-D-erythritol 4-phosphate cytidylyltransferase (MEPCT_1)
   2-C-methyl-D-erythritol 4-phosphate + CTP + H+ => 4-(cytidine 5'-diphospho)-2-C-methyl-D-erythritol + Diphosphate  (cytosol)
   Genes: k141_63_242

Cell Wall/Membrane/Envelope Metabolism
1. Myo-inositol 1-phosphatase (MI1PP_1)
   H2O + 1D-myo-Inositol 1-phosphate => Myo-Inositol + Phosphate  (cytosol)
   Genes: k141_52_333
2. UDP-N-acetylglucosamine 1-carboxyvinyltransferase (UAGCVT_1)
   Phosphoenolpyruvate + UDP-N-acetyl-D-glucosamine => Phosphate + UDP-N-acetyl-3-O-(1-carboxyvinyl)-D-glucosamine  (cytosol)
   Genes: k141_80_16

Cofactor biosynthesis: Folate biosynthesis
1. 5, 10 methylenetetrahydrofolate reductase NADPH (MTHFR3_1), EC 1.5.1.20
   2 H+ + 5,10-Methylenetetrahydrofolate + Nicotinamide adenine dinucleotide phosphate - reduced => 5-Methyltetrahydrofolate + Nicotinamide adenine dinucleotide phosphate  (cytosol)
   Genes: k141_121_29 or k141_60_5

Respiratory chain
1. NDH 1 (NDH_1)
   3 H+ [cytosol] + Menaquinone 6 [cytosol] + Nicotinamide adenine dinucleotide phosphate - reduced [cytosol] => 2 H+ [extracellular space] + Menaquinol 6 [cytosol] + Nicotinamide adenine dinucleotide phosphate [cytosol]
   Genes: k141_141_34 and k141_63_101 and k141_63_103 and k141_63_107 and k141_63_108 and k141_63_109

Other
1. Ammomnium proton dissociation (NH3c)
   H+ + Ammonia <=> Ammonium  (cytosol)
   Genes: none (spontaneous)

Biomass and maintenance functions
1. Nucleoside-triphosphatase (ATP) (NTP1), EC 3.6.1.15, 3.6.1.3, 3.6.1.5, 3.6.1.8, 3.6.3.1, 3.6.3.10, 3.6.3.11, 3.6.3.12, 3.6.3.14, 3.6.3.15, 3.6.3.16, 3.6.3.17, 3.6.3.18, 3.6.3.19, 3.6.3.2, 3.6.3.20, 3.6.3.21, 3.6.3.22, 3.6.3.23, 3.6.3.24, 3.6.3.25, 3.6.3.26, 3.6.3.27, 3.6.3.28, 3.6.3.29, 3.6.3.3, 3.6.3.30, 3.6.3.31, 3.6.3.32, 3.6.3.33, 3.6.3.34, 3.6.3.35, 3.6.3.36, 3.6.3.37, 3.6.3.38, 3.6.3.39, 3.6.3.4, 3.6.3.40, 3.6.3.41, 3.6.3.42, 3.6.3.43, 3.6.3.44, 3.6.3.46, 3.6.3.47, 3.6.3.48, 3.6.3.49, 3.6.3.5, 3.6.3.50, 3.6.3.51, 3.6.3.52, 3.6.3.53, 3.6.3.54, 3.6.3.6, 3.6.3.7, 3.6.3.8, 3.6.3.9, 3.6.4.1, 3.6.4.10, 3.6.4.11, 3.6.4.12, 3.6.4.13, 3.6.4.2, 3.6.4.3, 3.6.4.4, 3.6.4.5, 3.6.4.6, 3.6.4.7, 3.6.4.8, 3.6.4.9
   ATP + H2O => ADP + H+ + Phosphate  (cytosol)
   Genes: k141_106_10 or k141_96_71
2. ATP maintenance requirement (ATPM), EC 3.6.1.15, 3.6.1.3, 3.6.1.5
   ATP + H2O => ADP + H+ + Phosphate  (cytosol)

Aromatic Acid Breakdown
1. OPET decarboxylase (OPETDC)
   5-Carboxy-2-oxohept-3-enedioate + H+ => 2-Hydroxyhepta-2-4-dienedioate + CO2  (cytosol)
   Genes: k141_63_279

Gluconeogenesis
1. Pyruvate dehydrogenase (lipoamide) (PDHa), EC 1.2.4.1
   H+ + Lipoamide + Pyruvate => S-Acetyldihydrolipoamide + CO2  (cytosol)
   Genes: k141_13_31
2. Pyruvate dehydrogenase (dihydrolipoamide) reversible (PDHbr), EC 2.3.1.12, 2.3.1.168
   S-Acetyldihydrolipoamide + Coenzyme A <=> Acetyl-CoA + Dihydrolipoamide  (cytosol)
   Genes: k141_13_31

Vitamin B6 metabolism
1. Pyridoxamine-pyruvic transaminase (PDYXPT_c)
   Pyridoxamine + Pyruvate <=> L-Alanine + Pyridoxal  (cytosol)
2. Pyridoxine oxidase (PYDXNO), EC 1.1.3.12, 1.4.3.5
   O2 + Pyridoxine => Hydrogen peroxide + Pyridoxal  (cytosol)
   Genes: k141_166_160

Phenylalanine metabolism
1. Phenethylamine oxidase (PEAMNO), EC 1.4.3.21, 1.4.3.22, 1.4.3.4, 1.4.3.6
   H2O + O2 + Phenethylamine => Hydrogen peroxide + Ammonium + Phenylacetaldehyde  (cytosol)

Aromatic Compounds Degradation, Phenylacetyl CoA Catabolom
1. Phenethylamine pqq  oxidoreductase  deaminating (PEAMNO2pp)
   H2O + Phenethylamine + Pyrroloquinoline-quinone => Ammonium + Phenylacetaldehyde + Reduced pyrroloquinoline-quinone  (periplasm)

Inorganic polyphosphates metabolism
1. Polyphosphate utilization  GDP dependent (PPK50_B)
   47 GDP + Polyphosphate 50 => 47 GTP + Inorganic triphosphate  (cytosol)
   Genes: k141_137_97
2. Polyphosphate kinase  PolyP synthesis (PPK50r)
   47 ATP + Inorganic triphosphate <=> 47 ADP + Polyphosphate 50  (cytosol)
   Genes: k141_137_97

CoA Biosynthesis
1. 4'-Phosphopantothenate:L-cysteine ligase (PPNCL3), EC 6.3.2.5
   D-4'-Phosphopantothenate + ATP + L-Cysteine => N-((R)-4-Phosphopantothenoyl)-L-cysteine + AMP + H+ + Diphosphate  (cytosol)
   Genes: k141_85_6

Translation
1. Pseudouridylate synthase (PSUDS)
   Alpha-D-Ribose 5-phosphate + Uracil => H2O + Pseudouridine 5 phosphate  (cytosol)
   Genes: k141_125_355 or k141_137_252

Pyridoxine Metabolism
1. Pyridoxal oxidase (PYDXO), EC 1.4.3.5
   2 Hydrogen peroxide + Pyridoxamine => 2 H2O + Ammonium + 0.5 O2 + Pyridoxal  (cytosol)
   Genes: k141_166_160

Raffinose Metabolism
1. Raffinose hydrolyzing enzyme (RAFH), EC 3.2.1.26
   H2O + Raffinose => D-Fructose + Melibiose  (cytosol)
   Genes: k141_109_15

Glycogen and sucrose metabolism
1. Sucrose phosphate synthase (SPS), EC 2.4.1.14
   D-Fructose 6-phosphate + UDPglucose => H+ + Sucrose 6-phosphate + UDP  (cytosol)
   Genes: k141_190_298

FUM transport
1. Succinate:fumarate antiporter (SUCFUMt)
   Fumarate [extracellular space] + Succinate [cytosol] <=> Fumarate [cytosol] + Succinate [extracellular space]
   Genes: k141_52_411

Thiamin Biosynthesis
1. THZSN
   L-Cysteine + 1-deoxy-D-xylulose + L-Tyrosine => 4-Hydroxy-benzyl alcohol + 4-Methyl-5-(2-hydroxyethyl)-thiazole + CO2 + H2O + 2 H+ + Ammonium + Pyruvate  (cytosol)
   Genes: k141_137_258

Tryptophan metabolism
1. Tryptophan transaminase (TRPTA), EC 2.6.1.27
   2-Oxoglutarate + L-Tryptophan <=> L-Glutamate + Indolepyruvate  (cytosol)
   Genes: k141_107_6 or k141_114_23 or k141_125_365 or k141_63_230

Aminosugar metabolism
1. UDP-N-acetyl-D-glucosamine 2-epimerase (Hydrolysis) (UAG2EMA), EC 3.2.1.183, 5.1.3.14, 5.1.3.7
   H2O + UDP-N-acetyl-D-glucosamine <=> N-Acetyl-D-mannosamine + H+ + UDP  (cytosol)
   Genes: k141_137_194 or k141_190_130 or k141_190_330
2. UDP-N-acetylglucosamine 4-epimerase (UAG4Ei), EC 5.1.3.2, 5.1.3.7
   UDP-N-acetyl-D-glucosamine <=> UDP-N-acetyl-D-galactosamine  (cytosol)
   Genes: k141_137_212 or k141_137_229 or k141_190_130

Amino sugar and nucleotide sugar metabolism
1. UAGHD
   H+ + Nicotinamide adenine dinucleotide - reduced + UDP-N-acetyl-3-O-(1-carboxyvinyl)-D-glucosamine => Nicotinamide adenine dinucleotide + UDP-N-acetylmuramate  (cytosol)
   Genes: k141_137_196